Lactobacillus reuteri strain KLR2002 (Tjmoutinho/Lactobacillus): Propanoate metabolism
Organism: Limosilactobacillus reuteri
9 reactions and 13 genes.
The model file names no subsystems; reactions are grouped by the subsystem or pathway that their identifiers have in BiGG, VMH, KEGG or MetaCyc, so a group may be only a fragment of its pathway.

reaction | equation | compartment | EC | gene rule | PMID
rxn00678_c: (S)-2-Methyl-3-oxopropanoyl-CoA:pyruvate carboxyltransferase | Pyruvate + D-methylmalonyl-CoA <=> Oxaloacetate + Propionyl-CoA | cytosol | 2.1.3.1 | 1598_._296_._peg_._505 | -
rxn00258_c: Malonyl-CoA:pyruvate carboxytransferase | Pyruvate + Malonyl-CoA <=> Acetyl-CoA + Oxaloacetate | cytosol | 2.1.3.1 | 1598_._296_._peg_._505 | -
rxn00670_c: propanoyl-CoA:phosphate propanoyltransferase | Phosphate + Propionyl-CoA <=> CoA + Propionyl phosphate | cytosol | 2.3.1.-, 2.3.1.222, 2.3.1.8 | 1598_._296_._peg_._1789 | -
rxn00985_c: ATP:propanoate phosphotransferase | ATP + Propionate <=> ADP + Propionyl phosphate | cytosol | 2.7.2.1, 2.7.2.15 | 1598_._296_._peg_._1830 or 1598_._296_._peg_._444 | -
rxn01709_c: Propane-1,2-diol hydro-lyase | 1,2-Propanediol => H2O + Propanal | cytosol | 4.2.1.28 | 1598_._296_._peg_._458 or 1598_._296_._peg_._456 or 1598_._296_._peg_._457 | -
rxn01710_c: Propane-1,3-diol:NAD+ 1-oxidoreductase | NADH + H+ + Propanal <=> NAD + Optal | cytosol | 1.1.1.1, 1.1.1.202 | 1598_._296_._peg_._1881 | -
rxn00532_c: 3-oxopropanoate:NADP+ oxidoreductase (CoA-malonylating) | NADP + CoA + 3-Oxopropanoate <=> NADPH + H+ + Malonyl-CoA | cytosol | 1.2.1.-, 1.2.1.18, 1.2.1.75 | 1598_._296_._peg_._1694 | -
rxn00741_c: 2-Hydroxybutyrate:NAD+ oxidoreductase | NAD + 2-Hydroxybutyrate <=> NADH + H+ + 2-Oxobutyrate | cytosol | 1.1.1.27 | 1598_._296_._peg_._297 or 1598_._296_._peg_._737 or 1598_._296_._peg_._944 or 1598_._296_._peg_._974 | -
rxn04794_c: propanoyl-CoA:formate C-propanoyltransferase | CoA + 2-Oxobutyrate => Formate + Propionyl-CoA | cytosol | 2.3.1.-, 2.3.1.54 | - | -